Purine catabolism in an organism or community that the file does not name
Subsystem of tmpcompute (MatheusAmorim7/archivesforfastcore), a genome-scale metabolic model of an organism or community that the file does not name. It holds 6 reactions.
The model file names no subsystems; reactions are grouped by the subsystem or pathway that their identifiers have in BiGG, VMH, KEGG or MetaCyc, so a group may be only a fragment of its pathway.

1. Pyrophosphate phosphohydrolase EC:3.6.1.1
   PPi(p) + H2O(p) → 2 Pi(p)  (peroxy)

2. Adenosine 5-monophosphate phosphohydrolase Purine metabolism EC:3.1.3.5
   AMP(m) + H2O(m) → Pi(m) + Adenosine(m)  (mito)

3. Facilitated diffusion
   ATP(c) [cyto] + Pi(m) [mito] → ATP(m) [mito] + Pi(c) [cyto]

4. r0119
   GTP(c) + H2O(c) → GMP(c) + PPi(c)  (cyto)

5. r0276
   IMP(c) + NH3(c) + NADP+(c) ⇌ GMP(c) + NADPH(c)  (cyto)

6. Utilized transport, EC 2.7.4.6
   ADP(c) [cyto] + ATP(p) [peroxy] ⇌ ADP(p) [peroxy] + ATP(c) [cyto]